Aminobenzoate degradation in Planctomyces limnophilus (strain ATCC 43296 / DSM 3776 / IFAM 1008 / 290)
Subsystem of Path2Models BMID000000140690, a genome-scale metabolic model of Planctomyces limnophilus (strain ATCC 43296 / DSM 3776 / IFAM 1008 / 290). It holds 1 reaction and 2 genes.
The model assigns no subsystems; reactions are grouped by the KEGG pathway of their KEGG reaction, so a group may be only a fragment of its pathway. Arrows are two-way because the pipeline did not curate directions.

- H2O + 4-nitrophenyl phosphate ⇌ H(+) + 4-nitrophenolate + phosphate in the intracellular. 4-Nitrophenyl phosphate phosphohydrolase (EC 3.1.3.1, 3.1.3.2, 3.1.3.41), encoded by Plim_1695 or Plim_3028.